A KEGG organism pathway
Organism: Glycocaulis alkaliphilus (Prokaryotes > Bacteria > Alphaproteobacteria > Glycocaulis)
Derived from the reference map by orthology, which does not show that the pathway is active here.
Only part of this genome's gene assignments is listed here.

[Reaction sequence 1]
Step 1: Sulfate => Adenylyl sulfate. ATP + Sulfate <=> Diphosphate + Adenylyl sulfate (R00529, EC 2.7.7.4). Catalysed by bifunctional enzyme CysN/CysC: X907_0578, X907_2153; sulfate adenylyltransferase subunit 2: X907_0579, X907_2152.
Step 2: Adenylyl sulfate => 3'-Phosphoadenylyl sulfate. ATP + Adenylyl sulfate <=> ADP + 3'-Phosphoadenylyl sulfate (R00509, EC 2.7.1.25). Catalysed by bifunctional enzyme CysN/CysC: X907_0578, X907_2153.
Step 3: 3'-Phosphoadenylyl sulfate => Sulfite. Thioredoxin + 3'-Phosphoadenylyl sulfate <=> Thioredoxin disulfide + Sulfite + Adenosine 3',5'-bisphosphate (R02021, EC 1.8.4.8). Catalysed by phosphoadenosine phosphosulfate reductase: X907_1913.
Step 4: Sulfite => Hydrogen sulfide. Hydrogen sulfide + 3 NADP+ + 3 H2O <=> Sulfite + 3 NADPH + 3 H+ (R00858, EC 1.8.1.2). Catalysed by sulfite reductase (NADPH) flavoprotein alpha-component: X907_1509; sulfite reductase (NADPH) hemoprotein beta-component: X907_1912.

[Further reactions]
  Hydrogen sulfide => L-Cysteine. O-Acetyl-L-serine + Hydrogen sulfide <=> L-Cysteine + Acetate (R00897, EC 2.5.1.47). Catalysed by cysteine synthase: X907_1649, X907_1914.

The pathway described above: Sulfur cycle - Glycocaulis alkaliphilus
KEGG pathway gak01320
Class: Pathway map

[Modules complete in this genome]
  Cysteine biosynthesis, serine => cysteine (M00021)
  Assimilatory sulfate reduction, sulfate => H2S (M00176)
